One subsystem of 2702.334 (emmamglass/bacterialvaginosis_interactions), a genome-scale metabolic model of Gardnerella vaginalis: 3 reactions and 2 genes.
The model file names no subsystems; reactions are grouped by the subsystem or pathway that their identifiers have in BiGG, VMH, KEGG or MetaCyc, so a group may be only a fragment of its pathway.
The model names genes by KEGG entries, such as gva:HMPREF0424_0624. These are probably homologs, not this organism's own genes.

reaction | equation | compartment | EC | gene rule | PMID
Acetyl-Coa:Phosphate Acetyltransferase | Acetyl-CoA + Phosphate <=> CoA + Acetylphosphate | cytosol | 2.3.1.8 | gva:HMPREF0424_0624 | -
Acetate Kinase (Ec:2.7.2.1) | ATP + Acetate <=> ADP + Acetylphosphate | cytosol | 2.7.2.1, 2.7.2.15 | gva:HMPREF0424_0623 | -
Cysteamine:oxygen oxidoreductase | Cysteamine + O2 <=> Hypotaurine + H+ | cytosol | 1.13.11.19 | - | -

Genes: gva:HMPREF0424_0624, gva:HMPREF0424_0623

Subsystem: Taurine and hypotaurine metabolism